Phenylalanine metabolism in Cutibacterium acnes HL027PA2
Subsystem of AGORA2 Cutibacterium acnes HL027PA2, a genome-scale metabolic model of Cutibacterium acnes HL027PA2, version 2.01. It holds 13 reactions and 20 genes.

reaction | equation | compartment | EC | gene rule | PMID
3-deoxy-D-arabino-heptulosonate 7-phosphate synthetase | D-Erythrose 4-phosphate + Water + Phosphoenolpyruvate => 2-Dehydro-3-deoxy-D-arabino-heptonate 7-phosphate + hydrogenphosphate | cytosol | 4.1.2.15 | HMPREF9610_RS07095 and unknown genes | -
3-dehydroquinate synthase | 2-Dehydro-3-deoxy-D-arabino-heptonate 7-phosphate => 3-Dehydroquinate + hydrogenphosphate | cytosol | 4.2.3.4 | HMPREF9610_RS09230 or WP_002539518.1 or WP_002516868.1 or WP_002515707.1 | -
3-dehydroquinate dehydratase, irreversible | 3-Dehydroquinate => 3-Dehydroshikimate + Water | cytosol | 4.2.1.10 | HMPREF9610_RS03860 or WP_002539593.1 | -
shikimate dehydrogenase | 3-Dehydroshikimate + proton + Nicotinamide adenine dinucleotide phosphate - reduced <=> Nicotinamide adenine dinucleotide phosphate + Shikimate | cytosol | 1.1.1.25 | HMPREF9610_RS09215 or WP_002516773.1 | -
shikimate kinase | ATP + Shikimate => ADP + proton + Shikimate 5-phosphate | cytosol | 2.7.1.71 | 765112.3.384_1.peg | -
3-phosphoshikimate 1-carboxyvinyltransferase | Phosphoenolpyruvate + Shikimate 5-phosphate <=> 5-O-(1-Carboxyvinyl)-3-phosphoshikimate + hydrogenphosphate | cytosol | 2.5.1.19 | 765112.3.298_6.peg | -
chorismate synthase | 5-O-(1-Carboxyvinyl)-3-phosphoshikimate => chorismate + hydrogenphosphate | cytosol | 4.2.3.5 | 765112.3.385_9.peg | -
chorismate mutase | chorismate => Prephenate | cytosol | 5.4.99.5 | 765112.3.1637_10.peg | -
L-arogenate:2-oxoglutarate aminotransferase | L-Arogenate + Oxaloacetate <=> L-aspartate + Prephenate | cytosol | 2.6.1.57 | 765112.3.1868_17.peg or 765112.3.414_20.peg or 765112.3.701_21.peg or 765112.3.702_21.peg | -
2-hydroxy-6-ketonona-2,4-dienedioic acid hydrolase | Water + 2-Hydroxy-6-oxonona-2,4-diene-1,9-dioate => proton + 2-Oxopent-4-enoate + Succinate | cytosol | 3.7.1.- | HMPREF9610_RS00670 | -
2-hydroxy-6-ketononotrienedioate hydrolase | Water + 2-hydroxy-6-ketononatrienedioate => Fumarate + proton + 2-Oxopent-4-enoate | cytosol | 3.7.1.14 | HMPREF9610_RS00670 | -
Phenylalanine Transaminase | 2-Oxoglutarate + L-phenylalanine <=> L-glutamate + keto-phenylpyruvate | cytosol | 2.6.1.1, 2.6.1.42, 2.6.1.5, 2.6.1.57, 2.6.1.58, 2.6.1.9 | 765112.3.1868_17.peg or 765112.3.414_20.peg or 765112.3.701_21.peg or 765112.3.702_21.peg | -
L-Phenylalanine ammonia-lyase | L-phenylalanine <=> trans-Cinnamate + Ammonium | cytosol | - | HMPREF9610_RS05840 or WP_002518175.1 | -

Genes: 765112.3.1637_10.peg, 765112.3.385_9.peg, HMPREF9610_RS07095, HMPREF9610_RS09230, WP_002539518.1, WP_002516868.1, WP_002515707.1, HMPREF9610_RS03860, WP_002539593.1, HMPREF9610_RS00670, 765112.3.1868_17.peg, 765112.3.414_20.peg, 765112.3.701_21.peg, 765112.3.702_21.peg, 765112.3.298_6.peg, HMPREF9610_RS05840, WP_002518175.1, HMPREF9610_RS09215, WP_002516773.1, 765112.3.384_1.peg